One subsystem of allFastcore_output (diCenzo-GC/Tn-Core), a genome-scale metabolic model of an organism or community that the file does not name: 5 reactions and 5 genes.
The model file names no subsystems; reactions are grouped by the subsystem or pathway that their identifiers have in BiGG, VMH, KEGG or MetaCyc, so a group may be only a fragment of its pathway.

- D-Glucosamine1-phosphate + Acetyl-CoA => H+ + CoA + N-Acetyl-D-glucosamine1-phosphate in the cytosol. Acetyl-CoA:D-glucosamine-1-phosphate N-acetyltransferase (EC 2.3.1.157), encoded by smc00232 and smc00232. PROTEIN_ASSOCIATION:(glmU and glmU);KEGG_RID:R05332;PROTEIN_CLASS:2.3.1.4
- N-Acetyl-D-glucosamine1-phosphate + UTP <=> PPi + UDP-N-acetylglucosamine in the cytosol. UTP:N-acetyl-alpha-D-glucosamine-1-phosphate uridylyltransferase (EC 2.7.7.23), encoded by smc00232 and smc00232. PROTEIN_ASSOCIATION:(glmU and glmU);KEGG_RID:R00416;PROTEIN_CLASS:2.7.7.23
- UDP-N-acetylglucosamine + Phosphoenolpyruvate => H+ + Phosphate + UDP-N-acetylglucosamine enolpyruvate in the cytosol. Phosphoenolpyruvate:UDP-N-acetyl-D-glucosamine (EC 2.5.1.7), encoded by smc02305. PROTEIN_ASSOCIATION:murA;KEGG_RID:R00660;PROTEIN_CLASS:2.5.1.7
- NADP + UDP-MurNAc <=> H+ + NADPH + UDP-N-acetylglucosamine enolpyruvate in the cytosol. UDP-N-acetylmuramate:NADP+ oxidoreductase (EC 1.1.1.158, 1.3.1.98), encoded by smc01868. PROTEIN_ASSOCIATION:murB;KEGG_RID:R03192;PROTEIN_CLASS:1.1.1.158
- D-Glucosamine1-phosphate <=> D-Glucosamine phosphate in the cytosol. D-Glucosamine 1-phosphate 1,6-phosphomutase (EC 5.4.2.10), encoded by smb21081 or smc00637. PROTEIN_ASSOCIATION:(manB or glmM);KEGG_RID:R02060;PROTEIN_CLASS:5.4.2.2

Genes: smc00232, smc02305, smb21081, smc00637, smc01868

Subsystem: Amino sugar and nucleotide sugar metabolism